AGORA2 Staphylococcus aureus B40950: Unassigned
Organism: Staphylococcus aureus B40950
5 reactions and 4 genes.

1. Propanoate:CoA ligase (AMP-forming) irreversible
   ATP + H+ + Propionate -> Propinol adenylate + Diphosphate  (cytosol)
   Genes: U1I_RS12070

2. Propinol Adenylate:Coa Ligase (AMP-Forming) Ec:6.2.1.17 Ec:6.2.1.1
   Propinol adenylate + CoA <-> AMP + H+ + Propanoyl-CoA  (cytosol)
   Genes: U1I_RS12070

3. ATP:(R)-Glycerate 3-Phosphotransferase Ec:2.7.1.31
   ATP + D-glycerate -> 3-Phospho-D-glycerate + ADP + H+  (cytosol)
   Genes: U1I_RS07325 or U1I_RS15705

4. Isocitrate:NADP+ Oxidoreductase (Decarboxylating) Ec:1.1.1.42
   Isocitrate + NADP+ <-> oxalatosuccinate(3-) + H+ + NADPH  (cytosol)
   Genes: U1I_RS11880

5. Oxalosuccinate:NADP+ Oxidoreductase (Decarboxylating) Ec:1.1.1.42
   oxalatosuccinate(3-) + H+ -> 2-Oxoglutarate + CO2  (cytosol)
   Genes: U1I_RS11880

Genes: U1I_RS11880, U1I_RS12070, U1I_RS07325, U1I_RS15705